One subsystem of Alistipes putredinis DSM 17216 (cgj-tang/MAMBO_MCMC_run), a genome-scale metabolic model of Alistipes putredinis DSM 17216: 4 reactions and 2 genes.
The model file names no subsystems; reactions are grouped by the subsystem or pathway that their identifiers have in BiGG, VMH, KEGG or MetaCyc, so a group may be only a fragment of its pathway.

reaction | equation | compartment | EC | gene rule | PMID
Maltodextrin glucosidase (dextrin) | Dextrin + 5 H2O → 6 D-glucose | cytosol | 3.2.1.20 | g.1522.peg.602 [g83] | -
Glycogen phosphorylase | Glycogen + H+ + phosphate ⇌ D-Glucose 1-phosphate + glycogen(n-1) | cytosol | 2.4.1.1 | g.1522.peg.2007 [g136] | -
Isomaltose 6-alpha-D-glucanohydrolase | H2O + Isomaltose, Brachiose → 2 D-glucose | cytosol | 3.2.1.10 | g.1522.peg.602 [g83] | -
alpha-glucosidase | H2O + Maltose → 2 D-glucose | cytosol | 3.2.1.20 | g.1522.peg.602 [g83] | -

Subsystem: Starch and sucrose metabolism